82541.19 (emmamglass/ProbioticsAndWomensHealth): Exchange and demand reactions
Organism: Cupriavidus gilardii
43 reactions.

Boundary reactions, extracellular, both ways: K+; Co2+; Cl-; L-Methionine; Na+; Oxaloacetate; Pyridoxol; Citrate; Adenosine; L-Leucine; Ca2+; L-Phenylalanine; Mg; BIOT; L-Tyrosine; Folate; PAN; L-Tryptophan; Thiamin; L-Valine; L-Histidine; Citrulline; Riboflavin; Fe2+; Mn2+; Phosphate; H2O; H+; L-Alanine; L-Arginine; L-Asparagine; L-Aspartate; L-Cysteine; L-Glutamine; L-Glutamate; Glycine; L-Isoleucine; L-Lysine; L-Proline; L-Serine; L-Threonine; D-Glucose.

Boundary reactions, cytosol, leaves the system: Biomass.